One subsystem of The Consensus Genome-Scale Metabolic Model of Yeast (hongzhonglu/digital_cell_course), a genome-scale metabolic model of Saccharomyces cerevisiae S288C: 27 reactions and 12 genes.

- acetyl-CoA + ACP1 <-> acetyl-ACP + CoA in the mitochondrion. acetyl-CoA ACP transacylase, encoded by ACP1 [YKL192C]. PMID 15387819.
- acetyl-CoA + ATP + bicarbonate -> ADP + H+ + malonyl-CoA + phosphate in the cytoplasm. acetyl-CoA carboxylase, reaction (EC 6.3.4.14), encoded by BPL1 [YDL141W] and ACC1 [YNR016C].
- acetyl-CoA + 21 H+ + 7 malonyl-CoA + 14 NADPH -> 7 CO2 + 7 CoA + 7 H2O + 14 NADP(+) + palmitoyl-CoA in the cytoplasm. fatty-acyl-CoA synthase (n-C16:0CoA) (EC 2.3.1.86), encoded by FAS1 [YKL182W] and FAS2 [YPL231W]. PMID 22345606.
- acetyl-CoA + 24 H+ + 8 malonyl-CoA + 16 NADPH -> 8 CO2 + 8 CoA + 8 H2O + 16 NADP(+) + stearoyl-CoA in the cytoplasm. fatty-acyl-CoA synthase (n-C18:0CoA) (EC 2.3.1.86), encoded by FAS1 [YKL182W] and FAS2 [YPL231W]. PMID 22345606.
- malonyl-CoA + ACP1 <-> carboxyacetyl-ACP + CoA in the mitochondrion. malonyl-CoA-ACP transacylase (EC 2.3.1.39), encoded by ACP1 [YKL192C] and MCT1 [YOR221C]. PMID 15387819.
- 3-hydroxybutanoyl-ACP <-> H2O + trans-but-2-enoyl-ACP in the mitochondrion. 3-hydroxyacyl-thioester dehydratase (trans-but-2-enoyl-ACP) (EC 4.2.1.-), encoded by HTD2 [YHR067W]. PMID 15387819.
- 3-hydroxyhexanoyl-ACP <-> H2O + trans-hex-2-enoyl-ACP in the mitochondrion. 3-hydroxyacyl-thioester dehydratase (trans-hex-2-enoyl-ACP) (EC 4.2.1.-), encoded by HTD2 [YHR067W]. PMID 15387819.
- 3-hydroxyoctanoyl-ACP <-> H2O + trans-oct-2-enoyl-ACP in the mitochondrion. 3-hydroxyacyl-thioester dehydratase (trans-oct-2-enoyl-ACP) (EC 4.2.1.-), encoded by HTD2 [YHR067W]. PMID 15387819. MetaNetX ID curated (PR #220)
- CoA + ATP + laurate <-> lauroyl-CoA + AMP + diphosphate in the endoplasmic reticulum membrane. fatty-acid--CoA ligase (dodecanoate), ER membrane (EC 6.2.1.3), encoded by FAA1 [YOR317W]. PMID 22345606.
- CoA + ATP + myristate <-> myristoyl-CoA + AMP + diphosphate in the endoplasmic reticulum membrane. fatty-acid--CoA ligase (tetradecanoate), ER membrane (EC 6.2.1.3), encoded by FAA4 [YMR246W] or FAA1 [YOR317W]. PMID 22345606.
- CoA + ATP + palmitate <-> palmitoyl-CoA + AMP + diphosphate in the endoplasmic reticulum membrane. fatty-acid--CoA ligase (hexadecanoate), ER membrane (EC 6.2.1.3), encoded by FAA4 [YMR246W] or FAA1 [YOR317W]. PMID 22345606.
- CoA + ATP + palmitoleate <-> palmitoleoyl-CoA(4-) + AMP + diphosphate in the endoplasmic reticulum membrane. fatty-acid--CoA ligase (hexadecenoate), ER membrane (EC 6.2.1.3), encoded by FAA4 [YMR246W] or FAA1 [YOR317W]. PMID 22345606.
- CoA + ATP + stearate <-> stearoyl-CoA + AMP + diphosphate in the endoplasmic reticulum membrane. fatty-acid--CoA ligase (octadecanoate), ER membrane (EC 6.2.1.3), encoded by FAA4 [YMR246W] or FAA1 [YOR317W]. PMID 22345606.
- CoA + ATP + oleate <-> oleoyl-CoA + AMP + diphosphate in the endoplasmic reticulum membrane. fatty-acid--CoA ligase (octadecenoate), ER membrane (EC 6.2.1.3), encoded by FAA4 [YMR246W] or FAA1 [YOR317W]. PMID 22345606.
- CoA + ATP + laurate <-> diphosphate + AMP + lauroyl-CoA in the lipid particle. fatty-acid--CoA ligase (dodecanoate), lipid particle (EC 6.2.1.3), encoded by FAA1 [YOR317W]. PMID 22345606.
- CoA + ATP + myristate <-> diphosphate + AMP + myristoyl-CoA in the lipid particle. fatty-acid--CoA ligase (tetradecanoate), lipid particle (EC 6.2.1.3), encoded by FAA4 [YMR246W] or FAA1 [YOR317W]. PMID 22345606.
- CoA + ATP + palmitate <-> diphosphate + AMP + palmitoyl-CoA in the lipid particle. fatty-acid--CoA ligase (hexadecanoate), lipid particle (EC 6.2.1.3), encoded by FAA4 [YMR246W] or FAA1 [YOR317W]. PMID 22345606.
- CoA + ATP + palmitoleate <-> diphosphate + AMP + palmitoleoyl-CoA(4-) in the lipid particle. fatty-acid--CoA ligase (hexadecenoate), lipid particle (EC 6.2.1.3), encoded by FAA4 [YMR246W] or FAA1 [YOR317W]. PMID 22345606.
- CoA + ATP + stearate <-> diphosphate + AMP + stearoyl-CoA in the lipid particle. fatty-acid--CoA ligase (octadecanoate), lipid particle (EC 6.2.1.3), encoded by FAA4 [YMR246W] or FAA1 [YOR317W]. PMID 22345606.
- CoA + ATP + oleate <-> diphosphate + AMP + oleoyl-CoA in the lipid particle. fatty-acid--CoA ligase (octadecenoate), lipid particle (EC 6.2.1.3), encoded by FAA4 [YMR246W] or FAA1 [YOR317W]. PMID 22345606.
- CoA + ATP + behenate <-> docosanoyl-CoA + AMP + diphosphate in the endoplasmic reticulum membrane. fatty-acid--CoA ligase (behenate), ER membrane, encoded by FAT1 [YBR041W]. PMID 22345606.
- CoA + ATP + lignoceric acid <-> tetracosanoyl-CoA + AMP + diphosphate in the endoplasmic reticulum membrane. fatty-acid--CoA ligase (lignoceric acid), ER membrane, encoded by FAT1 [YBR041W]. PMID 22345606.
- CoA + ATP + cerotic acid <-> hexacosanoyl-CoA + AMP + diphosphate in the endoplasmic reticulum membrane. fatty-acid--CoA ligase (cerotic acid), ER membrane, encoded by FAT1 [YBR041W]. PMID 22345606.
- CoA + ATP + behenate <-> diphosphate + AMP + docosanoyl-CoA in the lipid particle. fatty-acid--CoA ligase (behenate), lipid particle, encoded by FAT1 [YBR041W]. PMID 22345606.
- CoA + ATP + lignoceric acid <-> diphosphate + AMP + tetracosanoyl-CoA in the lipid particle. fatty-acid--CoA ligase (lignoceric acid), lipid particle, encoded by FAT1 [YBR041W]. PMID 22345606.
- CoA + ATP + cerotic acid <-> diphosphate + AMP + hexacosanoyl-CoA in the lipid particle. fatty-acid--CoA ligase (cerotic acid), lipid particle, encoded by FAT1 [YBR041W]. PMID 22345606.
- ATP + CoA + (9Z,12Z)-octadecadienoate -> AMP + diphosphate + trans-2,cis-9-octadecadienoyl-CoA in the cytoplasm. long-chain-fatty-acid---CoA ligase (EC 6.2.1.3), encoded by FAA1 [YOR317W] or FAA2 [YER015W] or FAA4 [YMR246W] or FAA3 [YIL009W]. metabolites observed in metabolomics data (PR #156)

Genes: ACP1, BPL1, ACC1, MCT1, FAS1, FAS2, HTD2, FAA1, FAA4, FAT1, FAA2, FAA3

Subsystem: Fatty acid biosynthesis